One subsystem of Leptolyngbya_sp.O-77 (paromita98/RECONSTRUCTION-OF-GENOME-SCALE-METABOLIC-MODEL), a genome-scale metabolic model of an organism or community that the file does not name: 19 reactions and 7 genes.

1. ATP:pyruvate,phosphate phosphotransferase, EC 2.7.9.1
   Phosphate + Pyruvate + ATP → PPi + 2 H+ + AMP + Phosphoenolpyruvate  (cytosol)

2. phosphate:oxaloacetate carboxy-lyase (adding phosphate;phosphoenolpyruvate-forming), EC 4.1.1.31
   H2O + CO2 + Phosphoenolpyruvate → Phosphate + H+ + Oxaloacetate  (cytosol)
   Genes: NZ_AP017367_1_710088_713105

3. acetyl-CoA:oxaloacetate C-acetyltransferase (thioester-hydrolysing), EC 2.3.3.3, 2.3.3.16, 2.3.3.1, 4.1.3.7
   H2O + Acetyl-CoA + Oxaloacetate → H+ + CoA + Citrate  (cytosol)
   Genes: NZ_AP017367_1_415757_414648

4. citrate hydroxymutase, EC 4.2.1.3, 4.2.1.4
   Citrate ⇌ Isocitrate  (cytosol)
   Genes: NZ_AP017367_1_398996_396423

5. Isocitrate:NADP+ oxidoreductase (decarboxylating), EC 1.1.1.42
   NADP + Isocitrate → CO2 + 2-Oxoglutarate + NADPH  (cytosol)
   Genes: NZ_AP017367_1_4127478_4126063

6. L-Glutamate:ferredoxin oxidoreductase (transaminating), EC 1.4.7.1
   2 H+ + 2-Oxoglutarate + L-Glutamine + 2 Reducedferredoxin → 2 L-Glutamate + 2 Oxidizedferredoxin  (cytosol)
   Genes: NZ_AP017367_1_404735_401058 or NZ_AP017367_1_5153566_5148902

7. Isocitrate:NAD+ oxidoreductase (decarboxylating), EC 1.1.1.87, 1.1.1.286
   NAD + Isocitrate → CO2 + NADH + 2-Oxoglutarate  (cytosol)
   Genes: NZ_AP017367_1_838954_840021

8. Isocitrate:NADP+ oxidoreductase (decarboxylating), EC 1.1.1.42
   NADP + Isocitrate ⇌ H+ + NADPH + Oxalosuccinate  (cytosol)
   Genes: NZ_AP017367_1_4127478_4126063

9. oxalosuccinate carboxy-lyase (2-oxoglutarate-forming), EC 1.1.1.42
   H+ + Oxalosuccinate → CO2 + 2-Oxoglutarate  (cytosol)
   Genes: NZ_AP017367_1_4127478_4126063

10. Isocitrate:NADP+ oxidoreductase, EC 1.1.1.42
   NADP + D-threo-Isocitric acid ⇌ H+ + NADPH + Oxalosuccinate  (cytosol)
   Genes: NZ_AP017367_1_4127478_4126063

11. Isocitrate:NADP+ oxidoreductase, EC 1.1.1.42
   NADP + D-erythro-Isocitric acid ⇌ H+ + NADPH + Oxalosuccinate  (cytosol)
   Genes: NZ_AP017367_1_4127478_4126063

12. isocitrate hydro-lyase (cis-aconitate-forming), EC 4.2.1.3, 4.2.1.4
   Isocitrate ⇌ H2O + cis-Aconitate  (cytosol)
   Genes: NZ_AP017367_1_398996_396423

13. citrate hydro-lyase (cis-aconitate-forming), EC 4.2.1.3, 4.2.1.4
   Citrate ⇌ H2O + cis-Aconitate  (cytosol)
   Genes: NZ_AP017367_1_398996_396423

14. isocitrate hydro-lyase (cis-aconitate-forming), EC 4.2.1.3, 4.2.1.4
   D-threo-Isocitric acid ⇌ H2O + cis-Aconitate  (cytosol)
   Genes: NZ_AP017367_1_398996_396423

15. isocitrate hydro-lyase (cis-aconitate-forming), EC 4.2.1.3, 4.2.1.4
   D-erythro-Isocitric acid ⇌ H2O + cis-Aconitate  (cytosol)
   Genes: NZ_AP017367_1_398996_396423

16. citrate hydroxymutase, EC 4.2.1.3, 4.2.1.4
   Citrate ⇌ D-threo-Isocitric acid  (cytosol)
   Genes: NZ_AP017367_1_398996_396423

17. Isocitrate:NADP+ oxidoreductase (decarboxylating), EC 1.1.1.42
   NADP + D-threo-Isocitric acid → CO2 + 2-Oxoglutarate + NADPH  (cytosol)
   Genes: NZ_AP017367_1_4127478_4126063

18. citrate hydroxymutase, EC 4.2.1.3, 4.2.1.4
   Citrate ⇌ D-erythro-Isocitric acid  (cytosol)
   Genes: NZ_AP017367_1_398996_396423

19. Isocitrate:NADP+ oxidoreductase (decarboxylating), EC 1.1.1.42
   NADP + D-erythro-Isocitric acid → CO2 + 2-Oxoglutarate + NADPH  (cytosol)
   Genes: NZ_AP017367_1_4127478_4126063

Subsystem: L-glutamine biosynthesis III